. (ModelSEED/MicrobiomeNotebooks): beta-Alanine metabolism
Organism: Marvinbryantia formatexigens DSM 14469
3 reactions and 1 gene.
The model file names no subsystems; reactions are grouped by the subsystem or pathway that their identifiers have in BiGG, VMH, KEGG or MetaCyc, so a group may be only a fragment of its pathway.

- L-Aspartate + H+ -> CO2 + beta-Alanine in the cytosol. L-aspartate 1-carboxy-lyase (beta-alanine-forming) (EC 4.1.1.11, 4.1.1.15), no gene assigned.
- NADH + 2 H+ + beta-Alanine <-> H2O + NAD + 3-Aminopropanal in the cytosol. 3-aminopropanal:NAD+ oxidoreductase (EC 1.2.1.-, 1.2.1.19, 1.2.1.3), encoded by GEHMID_19005.
- ATP + beta-Alanine + Pantoate -> PPi + AMP + 2 H+ + PAN in the cytosol. (R)-Pantoate:beta-alanine ligase (AMP-forming) (EC 6.3.2.1), no gene assigned.